Inorganic Ion Transport and Metabolism in an organism or community that the file does not name
Subsystem of SRR9205581.asm1 (Gibbons-Lab/2021_microbiome_course_data), a genome-scale metabolic model of an organism or community that the file does not name. It holds 48 reactions and 45 genes.
The model file names no subsystems; reactions are grouped by the subsystem or pathway that their identifiers have in BiGG, VMH, KEGG or MetaCyc, so a group may be only a fragment of its pathway.

1. Calcium / sodium antiporter (1:1)
   Calcium [cytosol] + Sodium [periplasm] ⇌ Calcium [periplasm] + Sodium [cytosol]

2. FMNH2-dependent monooxygenase (methanesulfonate), EC 1.14.14.34, 1.14.14.5
   Reduced FMN + Methanesulfonate + O2 → Formaldehyde + FMN C17H19N4O9P + H2O + H+ + Sulfite  (cytosol)

3. Iron (II) transport via ABC system (periplasm)
   ATP [cytosol] + Fe2+ [periplasm] + H2O [cytosol] → ADP [cytosol] + Fe2+ [cytosol] + H+ [cytosol] + Phosphate [cytosol]
   Genes: k141_32_51 or (k141_6_26 and k141_6_27)

4. Iron (+2) transport in via permease (no H+)
   Fe2+ [periplasm] → Fe2+ [cytosol]
   Genes: k141_39_242

5. Iron transport from ferric-dicitrate via ABC system (periplasm)
   ATP [cytosol] + Fe(III)dicitrate [periplasm] + H2O [cytosol] → ADP [cytosol] + 2 Citrate [cytosol] + Iron (Fe3+) [cytosol] + H+ [cytosol] + Phosphate [cytosol]
   Genes: k141_37_224 or k141_3_37 or (k141_37_222 and k141_37_224)

6. Fe-enterobactin transport via ABC system (periplasm), EC 3.6.3.34
   ATP [cytosol] + Fe-enterobactin [periplasm] + H2O [cytosol] → ADP [cytosol] + Fe-enterobactin [cytosol] + H+ [cytosol] + Phosphate [cytosol]
   Genes: k141_37_224 or k141_6_26

7. Fe-enterobactin reduction (Fe(III)-unloading)
   2 Fe-enterobactin + Reduced riboflavin → 2 Enterochelin + 2 Fe2+ + 2 H+ + Riboflavin C17H20N4O6  (cytosol)

8. Enterochelin transport (secretion periplasm)
   Enterochelin [periplasm] + H+ [periplasm] → Enterochelin [extracellular space] + H+ [cytosol]

9. Ferroxidase, EC 1.16.3.1
   4 Fe2+ + 4 H+ + O2 → 4 Iron (Fe3+) + 2 H2O  (periplasm)

10. Mercury (Hg+2) ABC transporter (periplasm)
   ATP [cytosol] + H2O [cytosol] + Mercury charged 2 [cytosol] → ADP [cytosol] + H+ [cytosol] + Mercury charged 2 [periplasm] + Phosphate [cytosol]
   Genes: k141_32_58

11. Magnesium (+2) transport in via diffusion
   Magnesium [periplasm] → Magnesium [cytosol]
   Genes: k141_3_64

12. Magnesium (Mg+2) ABC transporter (ubtake, periplasm), EC 3.6.3.2
   ATP [cytosol] + H2O [cytosol] + Magnesium [periplasm] → ADP [cytosol] + H+ [cytosol] + Magnesium [cytosol] + Phosphate [cytosol]
   Genes: k141_30_40

13. Manganese transport in via permease (no H+)
   Manganese [periplasm] → Manganese [cytosol]
   Genes: k141_39_242

14. Manganese Mn2 transport via ABC system periplasm, EC 3.6.3.35
   ATP [cytosol] + H2O [cytosol] + Manganese [periplasm] → ADP [cytosol] + H+ [cytosol] + Manganese [cytosol] + Phosphate [cytosol]
   Genes: k141_24_55 or (k141_6_24 and k141_6_26) or (k141_6_26 and k141_6_27)

15. Sodium transport out via proton antiport (cytoplasm to periplasm)
   H+ [periplasm] + Sodium [cytosol] → H+ [cytosol] + Sodium [periplasm]
   Genes: k141_22_139 or k141_33_38

16. Ammonia reversible transport (periplasm)
   Ammonium [periplasm] ⇌ Ammonium [cytosol]
   Genes: none (spontaneous)

17. O2 transport via diffusion (periplasm)
   O2 [periplasm] ⇌ O2 [cytosol]
   Genes: none (spontaneous)

18. Phosphate transport via ABC system (uptake, periplasm), EC 3.6.3.27
   ATP [cytosol] + H2O [cytosol] + Phosphate [periplasm] → ADP [cytosol] + H+ [cytosol] + 2 Phosphate [cytosol]
   Genes: (k141_46_69 and k141_46_72) or (k141_46_72 and k141_46_73) or (k141_46_69 and k141_46_71 and k141_46_72) or (k141_46_71 and k141_46_72 and k141_46_73) or (k141_46_70 and k141_46_71 and k141_46_72 and k141_46_73)

19. Salmochelin S4 Fe III transport via ABC system periplasm
   ATP [cytosol] + H2O [cytosol] + Salmochelin-S4-Fe-III [periplasm] → ADP [cytosol] + H+ [cytosol] + Phosphate [cytosol] + Salmochelin-S4-Fe-III [cytosol]
   Genes: k141_37_224 or k141_6_26

20. Salmochelin S4 Fe III reduction Fe III unloading
   Reduced riboflavin + 2 Salmochelin-S4-Fe-III → 2 Fe2+ + 4 H+ + Riboflavin C17H20N4O6 + 2 Salmochelin-S4  (cytosol)

21. Salmochelin S4 transport secretion periplasm
   H+ [periplasm] + Salmochelin-S4 [periplasm] → H+ [cytosol] + Salmochelin-S4 [extracellular space]

22. Selenite transport via diffusion, cytosol
   Selenite [extracellular space] ⇌ Selenite [cytosol]

23. Selenatenate transport via ABC system (periplasm)
   ATP [cytosol] + H2O [cytosol] + Selenate [periplasm] → ADP [cytosol] + H+ [cytosol] + Phosphate [cytosol] + Selenate [cytosol]
   Genes: k141_46_80 or k141_6_178 or k141_8_187

24. SELt
   Selenate [extracellular space] ⇌ Selenate [cytosol]

25. Selenate transport via proton symport (periplasm)
   2 H+ [periplasm] + Selenate [periplasm] → 2 H+ [cytosol] + Selenate [cytosol]
   Genes: k141_24_26 or k141_6_178

26. Selenite ABC transporter (periplasm)
   ATP [cytosol] + H2O [cytosol] + Selenite [periplasm] → ADP [cytosol] + H+ [cytosol] + Phosphate [cytosol] + Selenite [cytosol]
   Genes: k141_6_178

27. Selenite transport via proton symport (periplasm)
   H+ [periplasm] + Selenite [periplasm] → H+ [cytosol] + Selenite [cytosol]
   Genes: k141_24_26 or k141_6_178

28. Sulfate transport in via proton symport (periplasm to cytoplasm)
   H+ [periplasm] + Sulfate [periplasm] → H+ [cytosol] + Sulfate [cytosol]
   Genes: k141_4_150

29. Sulfate transport via ABC system (periplasm), EC 3.6.3.25
   ATP [cytosol] + H2O [cytosol] + Sulfate [periplasm] → ADP [cytosol] + H+ [cytosol] + Phosphate [cytosol] + Sulfate [cytosol]
   Genes: k141_24_26 or k141_39_273 or k141_6_178

30. Thiosulfate transport via ABC system (periplasm), EC 3.6.3.25
   ATP [cytosol] + H2O [cytosol] + Thiosulfate [periplasm] → ADP [cytosol] + H+ [cytosol] + Phosphate [cytosol] + Thiosulfate [cytosol]
   Genes: k141_24_26 or k141_39_273 or k141_6_178

31. Cadmium (Cd+2) ABC transporter (periplasm), EC 3.6.3.3, 3.6.3.46
   ATP [cytosol] + Cadmium [cytosol] + H2O [cytosol] → ADP [cytosol] + Cadmium [periplasm] + H+ [cytosol] + Phosphate [cytosol]
   Genes: k141_32_58

32. Cadmium (+2) transport in via permease (no H+)
   Cadmium [periplasm] → Cadmium [cytosol]
   Genes: k141_39_242

33. Chloride transport out via proton antiport (2:1) (periplasm)
   2 Chloride [cytosol] + H+ [periplasm] → 2 Chloride [periplasm] + H+ [cytosol]
   Genes: k141_37_110

34. Chloride ion transport in via diffusion (periplasm)
   Chloride [periplasm] → Chloride [cytosol]
   Genes: k141_37_110

35. Cobalt (Co+2) ABC transporter (periplasm)
   ATP [cytosol] + Co2+ [cytosol] + H2O [cytosol] → ADP [cytosol] + Co2+ [periplasm] + H+ [cytosol] + Phosphate [cytosol]
   Genes: k141_32_58 or k141_3_58

36. Cobalt transport in via permease (no H+)
   Co2+ [periplasm] → Co2+ [cytosol]
   Genes: k141_39_242 or k141_3_64

37. Cobalt II transport via ABC system periplasm I
   ATP [cytosol] + Co2+ [periplasm] + H2O [cytosol] → ADP [cytosol] + Co2+ [cytosol] + H+ [cytosol] + Phosphate [cytosol]
   Genes: k141_3_58

38. Copper (Cu+2) ABC transporter (periplasm), EC 3.6.3.4
   ATP [cytosol] + Copper [cytosol] + H2O [cytosol] → ADP [cytosol] + Copper [periplasm] + H+ [cytosol] + Phosphate [cytosol]
   Genes: k141_32_58 or k141_4_106

39. Copper transport in via permease (no H+)
   Copper [periplasm] → Copper [cytosol]
   Genes: k141_39_242

40. Potassium ABC transporter (periplasm), EC 3.6.3.10, 3.6.3.12
   ATP [cytosol] + H2O [cytosol] + Potassium [periplasm] → ADP [cytosol] + H+ [cytosol] + Potassium [cytosol] + Phosphate [cytosol]
   Genes: (k141_22_260 and k141_22_261) or (k141_22_260 and k141_22_261 and k141_22_262) or (k141_22_260 and k141_22_261 and k141_3_10) or (k141_22_257 and k141_22_262 and k141_3_8 and k141_3_9)

41. Potassium transport out via proton antiport (periplasm)
   H+ [periplasm] + Potassium [cytosol] → H+ [cytosol] + Potassium [periplasm]
   Genes: k141_22_139 or k141_33_6 or k141_39_119

42. Potassium transport in via proton symport (periplasm)
   H+ [periplasm] + Potassium [periplasm] → H+ [cytosol] + Potassium [cytosol]
   Genes: k141_22_237 or k141_30_57

43. Nickle (Ni+2) ABC transporter (periplasm), EC 3.6.3.24
   ATP [cytosol] + H2O [cytosol] + Nickel [cytosol] → ADP [cytosol] + H+ [cytosol] + Nickel [periplasm] + Phosphate [cytosol]
   Genes: k141_32_58

44. Nickel (+2) transport in via permease (no H+)
   Nickel [periplasm] → Nickel [cytosol]
   Genes: k141_3_64

45. Nickel transport via ABC system (uptake, periplasm), EC 3.6.3.24
   ATP [cytosol] + H2O [cytosol] + Nickel [periplasm] → ADP [cytosol] + H+ [cytosol] + Nickel [cytosol] + Phosphate [cytosol]
   Genes: k141_3_58 or k141_6_161 or (k141_39_39 and k141_3_58) or (k141_3_58 and k141_3_59 and k141_3_60)

46. Zinc (Zn+2) ABC transporter, efflux (periplasm), EC 3.6.3.5
   ATP [cytosol] + H2O [cytosol] + Zinc [cytosol] → ADP [cytosol] + H+ [cytosol] + Phosphate [cytosol] + Zinc [periplasm]
   Genes: k141_32_58

47. Zinc transport in via permease (no H+)
   Zinc [periplasm] → Zinc [cytosol]
   Genes: k141_39_242

48. Zinc (Zn+2) transport via ABC system (periplasm), EC 3.6.3.5
   ATP [cytosol] + H2O [cytosol] + Zinc [periplasm] → ADP [cytosol] + H+ [cytosol] + Phosphate [cytosol] + Zinc [cytosol]
   Genes: k141_24_26 or k141_24_55 or k141_28_28 or k141_3_37 or k141_6_26 or (k141_3_27 and k141_6_27)